m2GEM (ssbio/Alveolar-Macrophage): Cholesterol biosynthesis 3 (Kandustch-Russell pathway)
Organism: Homo sapiens
16 reactions and 9 genes.

1. lanosterol delta24-reductase (MAR01535), EC 1.3.1.72
   H+ + lanosterol + NADPH -> 24,25-dihydrolanosterol + NADP+  (cytosol)
   Genes: DHCR24

2. MAR01536, EC 1.14.13.70
   24,25-dihydrolanosterol + H+ + NADPH + O2 -> 4,4-dimethyl-14alpha-hydroxymethyl-5alpha-cholesta-8-en-3beta-ol + H2O + NADP+  (cytosol)
   Genes: CYP51A1

3. MAR01538, EC 1.14.13.70
   4,4-dimethyl-14alpha-hydroxymethyl-5alpha-cholesta-8-en-3beta-ol + H+ + NADPH + O2 -> 4,4-dimethyl-14alpha-formyl-5alpha-cholesta-8-en-3beta-ol + 2 H2O + NADP+  (cytosol)
   Genes: CYP51A1

4. MAR01539, EC 1.14.13.70
   4,4-dimethyl-14alpha-formyl-5alpha-cholesta-8-en-3beta-ol + NADPH + O2 -> 4,4-dimethyl-5alpha-cholesta-8,14-dien-3-beta-ol + formate + H2O + NADP+  (cytosol)
   Genes: CYP51A1

5. MAR01540, EC 1.3.1.70
   4,4-dimethyl-5alpha-cholesta-8,14-dien-3-beta-ol + H+ + NADPH -> 4,4-dimethyl-5alpha-cholesta-8-en-3-beta-ol + NADP+  (cytosol)
   Genes: LBR or TM7SF2
   Evidence: PMID 11111101

6. MAR01543, EC 1.14.13.72
   4,4-dimethyl-5alpha-cholesta-8-en-3-beta-ol + H+ + NADPH + O2 -> 4alpha-hydroxymethyl-4beta-methyl-5alpha-cholesta-8-en-3beta-ol + H2O + NADP+  (cytosol)
   Genes: MSMO1 or FAXDC2

7. MAR01544, EC 1.14.13.72
   4alpha-hydroxymethyl-4beta-methyl-5alpha-cholesta-8-en-3beta-ol + H+ + NADPH + O2 -> 4alpha-formyl-4beta-methyl-5alpha-cholesta-8-en-3beta-ol + 2 H2O + NADP+  (cytosol)
   Genes: MSMO1 or FAXDC2

8. MAR01545, EC 1.14.13.72
   4alpha-formyl-4beta-methyl-5alpha-cholesta-8-en-3beta-ol + H+ + NADPH + O2 -> 4alpha-carboxy-4beta-methyl-5alpha-cholesta-8-en-3beta-ol + H2O + NADP+  (cytosol)
   Genes: MSMO1 or FAXDC2

9. MAR01546, EC 1.1.1.170
   4alpha-carboxy-4beta-methyl-5alpha-cholesta-8-en-3beta-ol + NADP+ -> 4alpha-methyl-5alpha-cholesta-8-en-3-one + CO2 + H+ + NADPH  (cytosol)
   Genes: NSDHL

10. MAR01547, EC 1.1.1.270
   4alpha-methyl-5alpha-cholesta-8-en-3-one + H+ + NADPH -> 4alpha-methyl-cholesta-8-enol + NADP+  (cytosol)
   Genes: HSD17B7

11. MAR01548, EC 1.14.13.72
   4alpha-methyl-cholesta-8-enol + H+ + NADPH + O2 -> 4alpha-hydroxymethyl-5alpha-cholesta-8-en-3beta-ol + H2O + NADP+  (cytosol)
   Genes: MSMO1 or FAXDC2

12. MAR01549, EC 1.14.13.72
   4alpha-hydroxymethyl-5alpha-cholesta-8-en-3beta-ol + H+ + NADPH + O2 -> 4alpha-formyl-5alpha-cholesta-8-en-3beta-ol + 2 H2O + NADP+  (cytosol)
   Genes: MSMO1 or FAXDC2

13. MAR01550, EC 1.14.13.72
   4alpha-formyl-5alpha-cholesta-8-en-3beta-ol + H+ + NADPH + O2 -> 4alpha-carboxy-5alpha-cholesta-8-en-3beta-ol + H2O + NADP+  (cytosol)
   Genes: MSMO1 or FAXDC2

14. MAR01551, EC 1.1.1.170
   4alpha-carboxy-5alpha-cholesta-8-en-3beta-ol + NADP+ -> 5alpha-cholesta-8-en-3-one + CO2 + H+ + NADPH  (cytosol)
   Genes: NSDHL

15. MAR01552, EC 1.1.1.270
   5alpha-cholesta-8-en-3-one + H+ + NADPH -> cholestenol + NADP+  (cytosol)
   Genes: HSD17B7

16. 5alpha-Cholest-7-en-3beta-ol delta7-delta8-isomerase (MAR01553), EC 5.3.3.5
   cholestenol -> lathosterol  (cytosol)
   Genes: EBP
   Evidence: PMID 11111101, 12133002, 4475632, 5810070

Genes: DHCR24, CYP51A1, LBR, TM7SF2, MSMO1, FAXDC2, NSDHL, HSD17B7, EBP